Glycerolipid metabolism in Bifidobacterium animalis subsp. lactis (strain DSM 10140 / JCM 10602 / LMG 18314)
Subsystem of Path2Models BMID000000141294, a genome-scale metabolic model of Bifidobacterium animalis subsp. lactis (strain DSM 10140 / JCM 10602 / LMG 18314). It holds 2 reactions and 3 genes.
The model assigns no subsystems; reactions are grouped by the KEGG pathway of their KEGG reaction, so a group may be only a fragment of its pathway. Arrows are two-way because the pipeline did not curate directions.

1. acyl-CoA:1-acyl-sn-glycerol-3-phosphate 2-O-acyltransferase, EC 2.3.1.51
   a 1,2-diacylglycerol-3-phosphate + CoA <-> 1-acyl-sn-glycerol 3-phosphate + acyl-CoA  (intracellular)
   Genes: BALAT_RS05475 [Balat_1107]

2. Digalactosyl-diacylglycerol galactohydrolase, EC 3.2.1.22
   3-[alpha-D-galactosyl-(1->6)-beta-D-galactosyl]-1,2-diacyl-sn-glycerol + H2O <-> D-galactopyranose + 1,2-diacyl-3-beta-D-galactosyl-sn-glycerol  (intracellular)
   Genes: BALAT_RS07580 [Balat_1537] or BALAT_RS07885 [Balat_1601]